Path2Models BMID000000140650: Glucosinolate biosynthesis
Organism: Chloroflexus aurantiacus (strain ATCC 29364 / DSM 637 / Y-400-fl)
3 reactions and 4 genes.
The model assigns no subsystems; reactions are grouped by the KEGG pathway of their KEGG reaction, so a group may be only a fragment of its pathway. Arrows are two-way because the pipeline did not curate directions.

- 3-methyl-2-oxobutanoate + L-glutamate <=> L-valine zwitterion + 2-oxoglutarate in the intracellular. L-Valine:2-oxoglutarate aminotransferase (EC 2.6.1.42, 2.6.1.6), encoded by Chy400_0524 or Chy400_1558 or MetaCyc_GHIY_529_MONOMER or MetaCyc_GHIY_1578_MONOMER.
- 2-oxoglutarate + L-isoleucine zwitterion <=> (S)-3-methyl-2-oxovalerate + L-glutamate in the intracellular. L-Isoleucine:2-oxoglutarate aminotransferase (EC 2.6.1.42, 2.6.1.67), encoded by Chy400_0524 or Chy400_1558 or MetaCyc_GHIY_529_MONOMER or MetaCyc_GHIY_1578_MONOMER.
- 4-methyl-2-oxopentanoate + L-glutamate <=> L-leucine zwitterion + 2-oxoglutarate in the intracellular. L-Leucine:2-oxoglutarate aminotransferase (EC 2.6.1.42, 2.6.1.6, 2.6.1.67), encoded by Chy400_0524 or Chy400_1558 or MetaCyc_GHIY_529_MONOMER or MetaCyc_GHIY_1578_MONOMER.

Genes: Chy400_0524, Chy400_1558, MetaCyc_GHIY_529_MONOMER, MetaCyc_GHIY_1578_MONOMER